One subsystem of ecModel_batch (SysBioChalmers/EnzymeConstrained_humanModels), a genome-scale metabolic model of Homo sapiens: 40 reactions and 22 genes.

1. (No1)
   1-pyrroline-5-carboxylate [mitochondria] + 2 H2O [mitochondria] + NAD+ [mitochondria] + 2.3148e-05 prot_P30038 [extracellular] → glutamate [mitochondria] + H+ [mitochondria] + NADH [mitochondria]
   Genes: ALDH4A1

2. (reversible) (No1)
   glutamate [mitochondria] + H2O [mitochondria] + NAD+ [mitochondria] + 3.3467e-06 prot_P00367 [extracellular] → AKG [mitochondria] + 2 H+ [mitochondria] + NADH [mitochondria] + NH3 [mitochondria]
   Genes: GLUD1

3. (No1)
   AKG [mitochondria] + 2 H+ [mitochondria] + NADH [mitochondria] + NH3 [mitochondria] + 2.1368e-06 prot_P00367 [extracellular] → glutamate [mitochondria] + H2O [mitochondria] + NAD+ [mitochondria]
   Genes: GLUD1

4. (reversible) (No1)
   glutamate [mitochondria] + H2O [mitochondria] + NADP+ [mitochondria] + 6.9514e-07 prot_P00367 [extracellular] → AKG [mitochondria] + 2 H+ [mitochondria] + NADPH [mitochondria] + NH3 [mitochondria]
   Genes: GLUD1

5. (No1)
   AKG [mitochondria] + 2 H+ [mitochondria] + NADPH [mitochondria] + NH3 [mitochondria] + 7.1685e-07 prot_P00367 [extracellular] → glutamate [mitochondria] + H2O [mitochondria] + NADP+ [mitochondria]
   Genes: GLUD1

6. (reversible) (No1)
   glutamate [mitochondria] + OAA [mitochondria] + 6.3131e-07 prot_P00505 [extracellular] → AKG [mitochondria] + aspartate [mitochondria]
   Genes: GOT2

7. (No1)
   AKG [mitochondria] + aspartate [mitochondria] + 6.3131e-07 prot_P00505 [extracellular] → glutamate [mitochondria] + OAA [mitochondria]
   Genes: GOT2

8. (reversible) (No1)
   glutamate [mitochondria] + pyruvate [mitochondria] + 3.215e-05 prot_Q8TD30 [extracellular] → AKG [mitochondria] + alanine [mitochondria]
   Genes: GPT2

9. (No1)
   3-sulfinoalanine [mitochondria] + AKG [mitochondria] + H+ [mitochondria] + 6.3131e-07 prot_P00505 [extracellular] → 3-sulfinylpyruvic acid [mitochondria] + glutamate [mitochondria]
   Genes: GOT2

10. (No1)
   AKG [mitochondria] + alanine [mitochondria] + 2.4719e-06 prot_Q8TD30 [extracellular] → glutamate [mitochondria] + pyruvate [mitochondria]
   Genes: GPT2

11. (arm)
   glutamine + pyruvate → pmet_HMR_4197  (mitochondria)
   Genes: AADAT or KYAT3

12. (No1)
   pmet_HMR_4197 [mitochondria] + 9.5785e-06 prot_Q8N5Z0 [extracellular] → 2-oxoglutaramate [mitochondria] + alanine [mitochondria]
   Genes: AADAT

13. (No1)
   2-oxoglutaramate [mitochondria] + H2O [mitochondria] + 1.5873e-05 prot_Q9NQR4 [extracellular] → AKG [mitochondria] + H+ [mitochondria] + NH3 [mitochondria]
   Genes: NIT2

14. (No1)
   AKG [mitochondria] + tyrosine [mitochondria] + 6.3131e-07 prot_P00505 [extracellular] → 4-hydroxyphenylpyruvate [mitochondria] + glutamate [mitochondria]
   Genes: GOT2

15. (No2)
   pmet_HMR_4197 [mitochondria] + 9.5785e-06 prot_Q6YP21 [extracellular] → 2-oxoglutaramate [mitochondria] + alanine [mitochondria]
   Genes: KYAT3

16. (No1)
   GSSG [mitochondria] + H+ [mitochondria] + NADPH [mitochondria] + 1.3228e-06 prot_P00390 [extracellular] → 2 GSH [mitochondria] + NADP+ [mitochondria]
   Genes: GSR

17. (No1)
   2 ATP [mitochondria] + CO2 [mitochondria] + H2O [mitochondria] + NH3 [mitochondria] + 4.8478e-05 prot_P31327 [extracellular] → 2 ADP [mitochondria] + carbamoyl-phosphate [mitochondria] + 2 H+ [mitochondria] + Pi [mitochondria]
   Genes: CPS1

18. (No1)
   2 ATP [mitochondria] + HCO3- [mitochondria] + NH3 [mitochondria] + 4.8478e-05 prot_P31327 [extracellular] → 2 ADP [mitochondria] + carbamoyl-phosphate [mitochondria] + H+ [mitochondria] + Pi [mitochondria]
   Genes: CPS1

19. (No1)
   glutamine [mitochondria] + H2O [mitochondria] + 1.2626e-05 prot_O94925 [extracellular] → glutamate [mitochondria] + H+ [mitochondria] + NH3 [mitochondria]
   Genes: GLS

20. (No1)
   GSSG [cytosol] + H+ [cytosol] + NADPH [cytosol] + 1.3228e-06 prot_P00390 [extracellular] → 2 GSH [cytosol] + NADP+ [cytosol]
   Genes: GSR

21. (No1)
   H2O [mitochondria] + NADP+ [mitochondria] + succinate semialdehyde [mitochondria] + 1.1804e-07 prot_P00338 [extracellular] → 2 H+ [mitochondria] + NADPH [mitochondria] + succinate [mitochondria]
   Genes: LDHA

22. (No1)
   H2O [mitochondria] + NAD+ [mitochondria] + succinate semialdehyde [mitochondria] + 4.0258e-06 prot_P51649 [extracellular] → 2 H+ [mitochondria] + NADH [mitochondria] + succinate [mitochondria]
   Genes: ALDH5A1

23. HMR_7642
   D-alanine → alanine  (cytosol)
   Genes: PLPBP

24. (reversible)
   alanine → D-alanine  (cytosol)
   Genes: PLPBP

25. (No1)
   AKG [cytosol] + alanine [cytosol] + 2.4719e-06 prot_P24298 [extracellular] → glutamate [cytosol] + pyruvate [cytosol]
   Genes: GPT

26. (No1)
   ATP [cytosol] + glutamate [cytosol] + NH3 [cytosol] + 5.2709e-06 prot_P15104 [extracellular] → ADP [cytosol] + glutamine [cytosol] + Pi [cytosol]
   Genes: GLUL

27. (No1)
   aspartate [cytosol] + ATP [cytosol] + glutamine [cytosol] + H2O [cytosol] + 0.0001634 prot_P08243 [extracellular] → AMP [cytosol] + asparagine [cytosol] + glutamate [cytosol] + H+ [cytosol] + PPi [cytosol]
   Genes: ASNS

28. (reversible) (No1)
   glutamate [cytosol] + OAA [cytosol] + 8.6266e-07 prot_P17174 [extracellular] → AKG [cytosol] + aspartate [cytosol]
   Genes: GOT1

29. (No1)
   AKG [cytosol] + aspartate [cytosol] + 8.6266e-07 prot_P17174 [extracellular] → glutamate [cytosol] + OAA [cytosol]
   Genes: GOT1

30. (reversible) (No1)
   glutamate [cytosol] + pyruvate [cytosol] + 3.215e-05 prot_P24298 [extracellular] → AKG [cytosol] + alanine [cytosol]
   Genes: GPT

31. (No1)
   aspartate [cytosol] + ATP [cytosol] + citrulline [cytosol] + 2.145e-05 prot_P00966 [extracellular] → AMP [cytosol] + argininosuccinate [cytosol] + H+ [cytosol] + PPi [cytosol]
   Genes: ASS1

32. (reversible) (arm)
   argininosuccinate → pmet_HMR_3813_REV  (cytosol)
   Genes: ASL or CRCP

33. (reversible) (No1)
   8.4688e-05 prot_P04424 [extracellular] + pmet_HMR_3813_REV [cytosol] → arginine [cytosol] + fumarate [cytosol]
   Genes: ASL

34. (arm)
   arginine + fumarate → pmet_HMR_3813  (cytosol)
   Genes: ASL or CRCP

35. (No1)
   pmet_HMR_3813 [cytosol] + 8.0515e-06 prot_P04424 [extracellular] → argininosuccinate [cytosol]
   Genes: ASL

36. (No2)
   pmet_HMR_3813 [cytosol] + 8.0515e-06 prot_O75575 [extracellular] → argininosuccinate [cytosol]
   Genes: CRCP

37. (reversible) (No2)
   8.4688e-05 prot_O75575 [extracellular] + pmet_HMR_3813_REV [cytosol] → arginine [cytosol] + fumarate [cytosol]
   Genes: CRCP

38. (No1)
   aspartate [cytosol] + 1.3603e-06 prot_P07954 [extracellular] → fumarate [cytosol] + H+ [cytosol] + NH3 [cytosol]
   Genes: FH

39. (No1)
   glutamine [cytosol] + pyruvate [cytosol] + 9.5785e-06 prot_Q16773 [extracellular] → 2-oxoglutaramate [cytosol] + alanine [cytosol]
   Genes: KYAT1

40. (No1)
   2-oxoglutaramate [cytosol] + H2O [cytosol] + 1.5873e-05 prot_Q9NQR4 [extracellular] → AKG [cytosol] + H+ [cytosol] + NH3 [cytosol]
   Genes: NIT2

Genes: PLPBP, GLUD1, ASS1, ASL, CRCP, ALDH4A1, GOT2, GOT1, FH, GSR, CPS1, GLUL, GLS, GPT, ASNS, GPT2, NIT2, KYAT1, AADAT, KYAT3, LDHA, ALDH5A1

Subsystem: Alanine, aspartate and glutamate metabolism